One subsystem of iECs_1301 (pascalaldo/bigg_models_data), a genome-scale metabolic model of an organism or community that the file does not name: 14 reactions and 21 genes.
The model file names no subsystems; reactions are grouped by the subsystem or pathway that their identifiers have in BiGG, VMH, KEGG or MetaCyc, so a group may be only a fragment of its pathway.

1. fumarate reductase, EC 1.3.99.1
   2-Demethylmenaquinol 8 + Fumarate → 2-Demethylmenaquinone 8 + Succinate  (cytosol)
   Genes: ECs5132 and ECs5133 and ECs5134 and ECs5135

2. succinyl-CoA synthetase (ADP-forming), EC 6.2.1.5
   ATP + CoA + Succinate ⇌ ADP + Phosphate + Succinyl-CoA  (cytosol)
   Genes: ECs0753 and ECs0754

3. fumarase, EC 4.2.1.2
   Fumarate + H2O ⇌ L-Malate  (cytosol)
   Genes: ECs2318 or ECs2317

4. malate dehydrogenase, EC 1.1.1.299, 1.1.1.37
   L-Malate + NAD+ ⇌ H+ + NADH + Oxaloacetate  (cytosol)
   Genes: ECs4109

5. citrate synthase, EC 2.3.3.1, 2.3.3.16, 2.3.3.3
   Acetyl-CoA + H2O + Oxaloacetate → Citrate + CoA + H+  (cytosol)
   Genes: ECs0745

6. aconitase (half-reaction A, Citrate hydro-lyase), EC 4.2.1.3
   Citrate ⇌ cis-Aconitate + H2O  (cytosol)
   Genes: ECs0122 or ECs1849

7. aconitase (half-reaction B, Isocitrate hydro-lyase), EC 4.2.1.3
   cis-Aconitate + H2O ⇌ Isocitrate  (cytosol)
   Genes: ECs0122 or ECs1849

8. isocitrate dehydrogenase (NADP), EC 1.1.1.42
   Isocitrate + NADP+ ⇌ 2-Oxoglutarate + CO2 + NADPH  (cytosol)
   Genes: ECs1608

9. 2-Oxogluterate dehydrogenase, EC 1.2.1.52, 1.2.4.2, 1.8.1.4
   2-Oxoglutarate + CoA + NAD+ → CO2 + NADH + Succinyl-CoA  (cytosol)
   Genes: ECs0120 and ECs0751 and ECs0752

10. Citrate lyase, EC 4.1.3.6
   Citrate → Acetate + Oxaloacetate  (cytosol)
   Genes: (ECs0654 and ECs0655 and ECs0656) and ECs0653

11. malate oxidase, EC 1.1.5.4
   L-Malate + O2 ⇌ Hydrogen peroxide + Oxaloacetate  (cytosol)

12. Malate dehydrogenase (ubiquinone 8 as acceptor)
   L-Malate + Ubiquinone-8 → Oxaloacetate + Ubiquinol-8  (cytosol)
   Genes: ECs3099

13. Malate dehydrogenase (menaquinone 8 as acceptor)
   L-Malate + Menaquinone 8 → Menaquinol 8 + Oxaloacetate  (cytosol)
   Genes: ECs3099

14. fumarate reductase
   Fumarate + Menaquinol 8 → Menaquinone 8 + Succinate  (cytosol)
   Genes: ECs5132 and ECs5133 and ECs5134 and ECs5135

Genes: ECs0122, ECs1849, ECs0120, ECs0751, ECs0752, ECs0654, ECs0655, ECs0656, ECs0653, ECs0745, ECs5132, ECs5133, ECs5134, ECs5135, ECs2318, ECs2317, ECs1608, ECs4109, ECs3099, ECs0753, ECs0754

Subsystem: Citric Acid Cycle